bin8.mdl (vicru93/Community-scale-metabolic-modelling-in-AD): Amino sugar and nucleotide sugar metabolism
Organism: an organism or community that the file does not name
10 reactions and 18 genes.
The model file names no subsystems; reactions are grouped by the subsystem or pathway that their identifiers have in BiGG, VMH, KEGG or MetaCyc, so a group may be only a fragment of its pathway.

1. N-Acetylneuraminate pyruvate-lyase (N-acetyl-D-mannosamine-forming), EC 5.1.3.8, 4.2.1.66, 4.1.3.3, 2.7.1.59
   Neu5Ac ⇌ Pyruvate + N-Acetyl-D-mannosamine  (cytosol)
   Genes: bin8_SPAdes_re-assembly_contigs.fa_assembly.RAST.CDS.1002 and bin8_SPAdes_re-assembly_contigs.fa_assembly.RAST.CDS.1002_mRNA

2. N-acetyl-D-glucosamine 2-epimerase, EC 5.1.3.8, 2.7.1.59
   N-Acetyl-D-glucosamine ⇌ N-Acetyl-D-mannosamine  (cytosol)
   Genes: bin8_SPAdes_re-assembly_contigs.fa_assembly.RAST.CDS.708 and bin8_SPAdes_re-assembly_contigs.fa_assembly.RAST.CDS.708_mRNA

3. N-acetylmuramate 6-phosphate hydro-lyase (N-acetyl-D-glucosamine 6-phosphate forming), EC 4.2.1.126
   H2O + MurNAc 6-phosphate ⇌ H+ + D-Lactate + N-Acetyl-D-glucosamine 6-phosphate  (cytosol)
   Genes: bin8_SPAdes_re-assembly_contigs.fa_assembly.RAST.CDS.1139 and bin8_SPAdes_re-assembly_contigs.fa_assembly.RAST.CDS.1847

4. N-Acetyl-D-glucosamine-6-phosphate amidohydrolase, EC 3.5.1.25
   H2O + N-Acetyl-D-glucosamine 6-phosphate ⇌ Acetate + D-Glucosamine phosphate  (cytosol)
   Genes: bin8_SPAdes_re-assembly_contigs.fa_assembly.RAST.CDS.1398 and bin8_SPAdes_re-assembly_contigs.fa_assembly.RAST.CDS.1398_mRNA

5. D-glucosamine-6-phosphate aminohydrolase (ketol isomerizing), EC 3.5.99.6
   H2O + D-Glucosamine phosphate → NH3 + D-fructose-6-phosphate  (cytosol)
   Genes: bin8_SPAdes_re-assembly_contigs.fa_assembly.RAST.CDS.933_mRNA and bin8_SPAdes_re-assembly_contigs.fa_assembly.RAST.CDS.933

6. D-Glucosamine 1-phosphate 1,6-phosphomutase, EC 5.4.2.10
   D-Glucosamine1-phosphate ⇌ D-Glucosamine phosphate  (cytosol)
   Genes: bin8_SPAdes_re-assembly_contigs.fa_assembly.RAST.CDS.1160_mRNA and bin8_SPAdes_re-assembly_contigs.fa_assembly.RAST.CDS.1160

7. UDP-N-acetylmuramate:NADP+ oxidoreductase, EC 1.3.1.98, 1.1.1.158
   NADP + UDP-MurNAc ⇌ NADPH + H+ + UDP-N-acetylglucosamine enolpyruvate  (cytosol)
   Genes: (bin8_SPAdes_re-assembly_contigs.fa_assembly.RAST.CDS.1577_mRNA and bin8_SPAdes_re-assembly_contigs.fa_assembly.RAST.CDS.1577) or bin8_SPAdes_re-assembly_contigs.fa_assembly.RAST.CDS.1577

8. Acetyl-CoA:D-glucosamine-1-phosphate N-acetyltransferase, EC 2.3.1.157
   Acetyl-CoA + D-Glucosamine1-phosphate → CoA + H+ + N-Acetyl-D-glucosamine1-phosphate  (cytosol)
   Genes: bin8_SPAdes_re-assembly_contigs.fa_assembly.RAST.CDS.1159_mRNA and bin8_SPAdes_re-assembly_contigs.fa_assembly.RAST.CDS.1159

9. UTP:N-acetyl-alpha-D-glucosamine-1-phosphate uridylyltransferase, EC 2.7.7.23
   UTP + N-Acetyl-D-glucosamine1-phosphate → PPi + UDP-N-acetylglucosamine  (cytosol)
   Genes: bin8_SPAdes_re-assembly_contigs.fa_assembly.RAST.CDS.1159_mRNA and bin8_SPAdes_re-assembly_contigs.fa_assembly.RAST.CDS.1159

10. Phosphoenolpyruvate:UDP-N-acetyl-D-glucosamine 1-carboxyvinyl-transferase, EC 2.5.1.7
   UDP-N-acetylglucosamine + Phosphoenolpyruvate → Phosphate + UDP-N-acetylglucosamine enolpyruvate  (cytosol)
   Genes: bin8_SPAdes_re-assembly_contigs.fa_assembly.RAST.CDS.356 and bin8_SPAdes_re-assembly_contigs.fa_assembly.RAST.CDS.356_mRNA

Genes: bin8_SPAdes_re-assembly_contigs.fa_assembly.RAST.CDS.1002, bin8_SPAdes_re-assembly_contigs.fa_assembly.RAST.CDS.1002_mRNA, bin8_SPAdes_re-assembly_contigs.fa_assembly.RAST.CDS.1398, bin8_SPAdes_re-assembly_contigs.fa_assembly.RAST.CDS.1398_mRNA, bin8_SPAdes_re-assembly_contigs.fa_assembly.RAST.CDS.1139, bin8_SPAdes_re-assembly_contigs.fa_assembly.RAST.CDS.1847, bin8_SPAdes_re-assembly_contigs.fa_assembly.RAST.CDS.933_mRNA, bin8_SPAdes_re-assembly_contigs.fa_assembly.RAST.CDS.933, bin8_SPAdes_re-assembly_contigs.fa_assembly.RAST.CDS.1577_mRNA, bin8_SPAdes_re-assembly_contigs.fa_assembly.RAST.CDS.1577, bin8_SPAdes_re-assembly_contigs.fa_assembly.RAST.CDS.356, bin8_SPAdes_re-assembly_contigs.fa_assembly.RAST.CDS.356_mRNA, bin8_SPAdes_re-assembly_contigs.fa_assembly.RAST.CDS.1159_mRNA, bin8_SPAdes_re-assembly_contigs.fa_assembly.RAST.CDS.1159, bin8_SPAdes_re-assembly_contigs.fa_assembly.RAST.CDS.708, bin8_SPAdes_re-assembly_contigs.fa_assembly.RAST.CDS.708_mRNA, bin8_SPAdes_re-assembly_contigs.fa_assembly.RAST.CDS.1160_mRNA, bin8_SPAdes_re-assembly_contigs.fa_assembly.RAST.CDS.1160